bin_003 (David-Lee86/min-com-choc): superpathway of (Kdo)2-lipid A biosynthesis
Organism: an organism or community that the file does not name
4 reactions and 4 genes.

- a palmitoleoyl-[acp] + α-Kdo-(2->4)-α-Kdo-(2->6)-lipid IVA (E. coli) → Kdo2-(palmitoleoyl)-lipid IVA + a soluble [acyl-carrier protein] in the cytosol. palmitoleoyl ACP-dependent acyltransferase, encoded by (bin_003_contig12_257672_258595_+) or (bin_003_contig2_41613_42059_-) or (bin_003_contig2_41137_41607_-).
- a myristoyl-[acp] + Kdo2-(palmitoleoyl)-lipid IVA → (Kdo)2-lipid A, cold adapted + a soluble [acyl-carrier protein] in the cytosol. MYRPALMTRAN-RXN, encoded by bin_003_contig3_190913_191890_-.
- a dodecanoyl-[acp] + α-Kdo-(2->4)-α-Kdo-(2->6)-lipid IVA (E. coli) → α-Kdo-(2->4)-α-Kdo-(2->6)-(lauroyl)-lipid IVA (E. coli) + a soluble [acyl-carrier protein] in the cytosol. Endotoxin Synthesis (lauroyl transferase), encoded by (bin_003_contig12_257672_258595_+) or (bin_003_contig2_41613_42059_-) or (bin_003_contig2_41137_41607_-).
- a myristoyl-[acp] + α-Kdo-(2->4)-α-Kdo-(2->6)-(lauroyl)-lipid IVA (E. coli) → α-D-Kdo-(2→4)-α-D-Kdo-(2→6)-lipid A (E. coli) + a soluble [acyl-carrier protein] in the cytosol. MYRISTOYLACYLTRAN-RXN, encoded by bin_003_contig3_190913_191890_-.

Genes: bin_003_contig12_257672_258595_+, bin_003_contig2_41613_42059_-, bin_003_contig2_41137_41607_-, bin_003_contig3_190913_191890_-